Gut microbiome atlas model msp_0268: genome-scale metabolic model of Blautia sp. N6H1-15 (metagenomic species pangenome msp_0268)
An automatically built model of a metagenomic species pangenome from the Human Gut Microbiome Atlas. It has no gene rules.

The model has 1448 reactions, 1423 metabolites and 0 genes. Metabolites by compartment: cytosol 1281, boundary 141, extracellularC 1.
The model file names no subsystems; reactions are grouped by the subsystem or pathway that their identifiers have in BiGG, VMH, KEGG or MetaCyc, so a group may be only a fragment of its pathway.

Subsystems (reactions, genes):
- Reactions with no subsystem: 376, 0
- Transport: 152, 0
- Exchange and demand reactions: 133, 0
- Purine metabolism: 60, 0
- Porphyrin and chlorophyll metabolism: 44, 0
- Pyrimidine metabolism: 34, 0
- Fatty acid biosynthesis: 27, 0
- Cysteine and methionine metabolism: 25, 0
- Arginine and proline metabolism: 23, 0
- Pentose and glucuronate interconversions: 20, 0
- Galactose metabolism: 20, 0
- Glycolysis / Gluconeogenesis: 18, 0
- Glycine, serine and threonine metabolism: 18, 0
- Aminoacyl-tRNA biosynthesis: 18, 0
- Starch and sucrose metabolism: 17, 0
- Glycerophospholipid metabolism: 16, 0
- One carbon pool by folate: 16, 0
- Terpenoid backbone biosynthesis: 16, 0
- Nicotinate and nicotinamide metabolism: 15, 0
- Folate biosynthesis: 15, 0
- Lysine biosynthesis: 15, 0
- Phenylalanine, tyrosine and tryptophan biosynthesis: 15, 0
- Pentose phosphate pathway: 15, 0
- Alanine, aspartate and glutamate metabolism: 14, 0
- Histidine metabolism: 14, 0
- Amino sugar and nucleotide sugar metabolism: 13, 0
- Ubiquinone and other terpenoid-quinone biosynthesis: 13, 0
- Glycerolipid metabolism: 13, 0
- Valine, leucine and isoleucine biosynthesis: 13, 0
- Pantothenate and CoA biosynthesis: 11, 0
- Drug metabolism - other enzymes: 10, 0
- Pyruvate metabolism: 9, 0
- Citrate cycle (TCA cycle): 9, 0
- Thiamine metabolism: 9, 0
- Peptidoglycan biosynthesis: 8, 0
- Chloroalkane and chloroalkene degradation: 8, 0
- Methane metabolism: 7, 0
- Streptomycin biosynthesis: 7, 0
- Glyoxylate and dicarboxylate metabolism: 7, 0
- Butanoate metabolism: 7, 0
- Phenylalanine metabolism: 6, 0
- Glutathione metabolism: 6, 0
- Propanoate metabolism: 6, 0
- Fructose and mannose metabolism: 6, 0
- Tryptophan metabolism: 6, 0
- Valine, leucine and isoleucine degradation: 6, 0
- Sphingolipid metabolism: 5, 0
- Selenocompound metabolism: 5, 0
- Nitrogen metabolism: 4, 0
- Riboflavin metabolism: 4, 0
- Lysine degradation: 4, 0
- Sulfur metabolism: 4, 0
- Fatty Acid Degradation: 4, 0
- Primary bile acid biosynthesis: 4, 0
- Chlorocyclohexane and chlorobenzene degradation: 4, 0
- Vitamin B6 metabolism: 3, 0
- Taurine and hypotaurine metabolism: 3, 0
- D-Glutamine and D-glutamate metabolism: 3, 0
- C5-Branched dibasic acid metabolism: 3, 0
- Tropane, piperidine and pyridine alkaloid biosynthesis: 3, 0
- Aminobenzoate degradation: 3, 0
- Nitrotoluene degradation: 3, 0
- Drug metabolism - cytochrome P450: 3, 0
- D-Alanine metabolism: 2, 0
- Synthesis and degradation of ketone bodies: 2, 0
- Phosphonate and phosphinate metabolism: 2, 0
- Carbon fixation in photosynthetic organisms: 2, 0
- Biotin metabolism: 2, 0
- Inositol phosphate metabolism: 2, 0
- L-idonate degradation: 2, 0
- Cyanoamino acid metabolism: 2, 0
- Ascorbate and aldarate metabolism: 2, 0
- Phenylpropanoid biosynthesis: 2, 0
- Naphthalene degradation: 2, 0
- Metabolism of xenobiotics by cytochrome P450: 2, 0
- adenosylcobalamin biosynthesis II (aerobic): 2, 0
- tetrahydropteridine recycling: 2, 0
- (aminomethyl)phosphonate degradation: 1, 0
- pyruvate fermentation to acetate and lactate I: 1, 0
- superoxide radicals degradation: 1, 0
- glucose and glucose-1-phosphate degradation: 1, 0
- Carbon fixation pathways in prokaryotes: 1, 0
- superpathway of chorismate metabolism: 1, 0
- S-methyl-5-thio-alpha-D-ribose 1-phosphate degradation II: 1, 0
- beta-Alanine metabolism: 1, 0
- choline-O-sulfate degradation: 1, 0
- succinoglycan biosynthesis: 1, 0
- sedoheptulose bisphosphate bypass: 1, 0
- Retinol metabolism: 1, 0
- L-lysine biosynthesis I: 1, 0
- glycocholate metabolism (bacteria): 1, 0
- L-asparagine degradation III (mammalian): 1, 0
- Benzoate degradation: 1, 0
- superpathway of seleno-compound metabolism: 1, 0
- lactose degradation II: 1, 0
- Tyrosine metabolism: 1, 0
- Styrene degradation: 1, 0
- poly(ribitol phosphate) wall teichoic acid biosynthesis I (B. subtilis): 1, 0
- Butirosin and neomycin biosynthesis: 1, 0
- Limonene and pinene degradation: 1, 0
- Biosynthesis of ansamycins: 1, 0
- kojibiose degradation: 1, 0
- N-Glycan biosynthesis: 1, 0
- S-adenosyl-L-methionine cycle I: 1, 0
- Ether lipid metabolism: 1, 0
- Glycosphingolipid biosynthesis - ganglio series: 1, 0
- UREA CYCLE: 1, 0
- vancomycin resistance I: 1, 0
- Biosynthesis of unsaturated fatty acids: 1, 0
- superpathway of fatty acid biosynthesis II (plant): 1, 0
- superpathway of branched chain amino acid biosynthesis: 1, 0
- spermine and spermidine degradation I: 1, 0
- superpathway of phospholipid biosynthesis I (bacteria): 1, 0
- Flavone and flavonol biosynthesis: 1, 0
- 1,5-anhydrofructose degradation: 1, 0
- sulfide oxidation III (persulfide dioxygenase): 1, 0
- ketogluconate metabolism: 1, 0
- ATP biosynthesis: 1, 0
- L-leucine degradation I: 1, 0

Biomass reaction Biomass_Bacteria: 54.613 H2O + 59.98 ATP + 0.001787 NAD + 4.5e-05 NADH + 0.000335 NADPH + 0.000112 NADP + 0.000168 CoA + 0.01128 NH3 + 0.000223 FAD + 0.000223 Pyridoxal phosphate + 0.000223 S-Adenosyl-L-methionine + 0.000279 Acetyl-CoA + 0.2557 L-Glutamate + 0.000223 Heme + 0.003008 Mn2+ + 0.5953 Glycine + 0.003008 Zn2+ + 0.4991 L-Alanine + 0.2091 GTP + 0.3334 L-Lysine + 0.2342 L-Aspartate + 0.000223 GSH + 0.00376 Sulfate + 0.2874 L-Arginine + 0.1298 CTP + 0.2557 L-Glutamine + 0.2097 L-Serine + 0.000223 TPP + 0.003008 Cu2+ + 0.1493 L-Methionine + 0.1401 UTP + 0.004512 Ca2+ + 0.05523 L-Tryptophan + 0.18 L-Phenylalanine + 0.134 L-Tyrosine + 3.1e-05 Malonyl-CoA + 9.8e-05 Succinyl-CoA + 0.08899 L-Cysteine + 0.000223 Tetrahydrofolate + 0.004512 Cl- + 0.4378 L-Leucine + 0.02481 dATP + 0.03327 Putrescine + 0.0921 L-Histidine + 0.000223 5-10-Methylenetetrahydrofolate + 0.2148 L-Proline + 0.2342 L-Asparagine + 0.003008 Co2+ + 0.4119 L-Valine + 0.2465 L-Threonine + 0.000223 10-Formyltetrahydrofolate + 0.000223 Chorismate + 0.000223 Riboflavin + 0.02561 dGTP + 0.007519 Mg + 0.006744 Spermidine + 0.2823 L-Isoleucine + 0.000223 5-Methyltetrahydrofolate + 0.02561 dCTP + 0.02481 TTP + 0.000223 Siroheme + 5.5e-05 Bactoprenyl diphosphate + 0.006767 Fe2+ + 0.006767 fe3 + 0.001345 two linked disacharide tripeptide murein units (uncrosslinked, middle of chain) + 0.000605 two disacharide linked murein units, tripeptide crosslinked tetrapeptide (A2pm->D-ala) (middle of chain) + 0.005381 two linked disacharide tetrapeptide murein units (uncrosslinked, middle of chain) + 0.005448 two disacharide linked murein units, tetrapeptide corsslinked tetrapeptide (A2pm->D-ala) (middle of chain) + 0.000673 three disacharide linked murein units (tetrapeptide crosslinked tetrapeptide (A2pm->D-ala) & tetrapeptide corsslinked tetrapeptide (A2pm->D-ala)) (middle of chain) => 59.81 ADP + 58.8062 Phosphate + 0.7498 PPi + 59.81 H+ + Biomass